superpathway of branched chain amino acid biosynthesis in Lachnospira pectinoschiza
Subsystem of 28052.0 (lanl/friendlyNets), a genome-scale metabolic model of Lachnospira pectinoschiza. It holds 3 reactions.
The model file names no subsystems; reactions are grouped by the subsystem or pathway that their identifiers have in BiGG, VMH, KEGG or MetaCyc, so a group may be only a fragment of its pathway.

- L-Threonine → 2-Aminobut-2-enoate + H2O in the cytosol. rxn45899_c0, no gene assigned.
- 2-Aminobut-2-enoate → 2-iminiobutanoate in the cytosol. rxn47659_c0, no gene assigned.
- H2O + 2-iminiobutanoate → NH3 + 2-Oxobutyrate in the cytosol. rxn43798_c0 (EC 3.5.99.10), no gene assigned.